Fatty acid biosynthesis in Eubacterium plexicaudatum
Subsystem of 97253.0 (lanl/friendlyNets), a genome-scale metabolic model of Eubacterium plexicaudatum. It holds 24 reactions and 16 genes.
The model file names no subsystems; reactions are grouped by the subsystem or pathway that their identifiers have in BiGG, VMH, KEGG or MetaCyc, so a group may be only a fragment of its pathway.

reaction | equation | compartment | EC | gene rule | PMID
rxn05334_c0: (3R)-3-Hydroxybutanoyl-[acyl-carrier-protein] hydro-lyase | (R)-3-Hydroxyoctanoyl-[acyl-carrier protein] <-> (2E)-Octenoyl-[acp] + H2O | cytosol | 2.3.1.85, 2.3.1.86, 4.2.1.58 | KAI4449403.1 | -
rxn05329_c0: (3R)-3-Hydroxybutanoyl-[acyl-carrier-protein] hydro-lyase | (R)-3-Hydroxybutanoyl-[acyl-carrier protein] <-> But-2-enoyl-[acyl-carrier protein] + H2O | cytosol | 4.2.1.58 | KAI4449403.1 | -
rxn05335_c0: (3R)-3-Hydroxypalmitoyl-[acyl-carrier-protein] hydro-lyase | HMA <-> (2E)-Tetradecenoyl-[acp] + H2O | cytosol | 2.3.1.85, 2.3.1.86, 4.2.1.59 | KAI4449403.1 | -
rxn05336_c0: (3R)-3-Hydroxypalmitoyl-[acyl-carrier-protein]:NADP+ oxidoreductase | R-3-hydroxypalmitoyl-acyl-carrierprotein- + NADP <-> 3-oxohexadecanoyl-acp + NADPH | cytosol | 1.1.1.100, 2.3.1.85, 2.3.1.86 | KAI4446315.1 or KAI4446316.1 | -
rxn05340_c0: (3R)-3-Hydroxydodecanoyl-[acyl-carrier-protein]:NADP+ oxidoreductase | D-3-Hydroxydodecanoyl-[acp] + NADP <-> NADPH + 3-oxododecanoyl-acp | cytosol | 1.1.1.100, 2.3.1.85, 2.3.1.86 | KAI4446315.1 or KAI4446316.1 | -
rxn05338_c0: (3R)-3-Hydroxydecanoyl-[acyl-carrier-protein]:NADP+ oxidoreductase | (R)-3-Hydroxydecanoyl-[acyl-carrier protein] + NADP <-> 3-oxodecanoyl-acp + NADPH + H+ | cytosol | 1.1.1.100, 2.3.1.85, 2.3.1.86 | KAI4446315.1 or KAI4446316.1 | -
rxn05337_c0: (3R)-3-Hydroxyhexanoyl-[acyl-carrier-protein]:NADP+ oxidoreductase | D-3-Hydroxyhexanoyl-[acp] + NADP <-> NADPH + 3-Oxohexanoyl-[acp] | cytosol | 1.1.1.100, 2.3.1.85, 2.3.1.86 | KAI4446315.1 or KAI4446316.1 | -
rxn05330_c0: (3R)-3-Hydroxybutanoyl-[acyl-carrier-protein] hydro-lyase | D-3-Hydroxyhexanoyl-[acp] <-> (2E)-Hexenoyl-[acp] + H2O | cytosol | 2.3.1.85, 2.3.1.86, 4.2.1.58 | KAI4449403.1 | -
rxn05339_c0: (3R)-3-Hydroxybutanoyl-[acyl-carrier protein]:NADP+ oxidoreductase | NADP + (R)-3-Hydroxybutanoyl-[acyl-carrier protein] <-> NADPH + Acetoacetyl-ACP | cytosol | 1.1.1.100, 2.3.1.85, 2.3.1.86 | KAI4446315.1 or KAI4446316.1 | -
rxn00947_c0: Palmitate:CoA ligase (AMP-forming) | ATP + CoA + Palmitate -> Palmitoyl-CoA + PPi + AMP + H+ | cytosol | 6.2.1.3 | KAI4447425.1 | -
rxn05342_c0: (3R)-3-Hydroxytetradecanoyl-[acyl-carrier-protein]:NADP+ oxidoreductase | NADP + HMA <-> NADPH + 3-oxotetradecanoyl-acp | cytosol | 1.1.1.100, 2.3.1.85, 2.3.1.86 | KAI4446315.1 or KAI4446316.1 | -
rxn05331_c0: (3R)-3-Hydroxybutanoyl-[acyl-carrier-protein] hydro-lyase | D-3-Hydroxydodecanoyl-[acp] <-> (2E)-Dodecenoyl-[acp] + H2O | cytosol | 2.3.1.85, 2.3.1.86, 4.2.1.58 | KAI4449403.1 | -
rxn00533_c0: Acetyl-CoA:carbon-dioxide ligase (ADP-forming) | ATP + Acetyl-CoA + H2CO3 -> ADP + Phosphate + H+ + Malonyl-CoA | cytosol | 6.4.1.2 | KAI4447590.1 or KAI4449402.1 or KAI4449401.1 or KAI4447590.1 or KAI4447588.1 | -
rxn05465_c0: Malonyl-CoA:[acyl-carrier-protein] S-malonyltransferase | H+ + Malonyl-CoA + ACP <-> CoA + Malonyl-acyl-carrierprotein- | cytosol | 2.3.1.39, 2.3.1.85, 2.3.1.86 | KAI4446327.1 or KAI4449405.1 or KAI4445655.1 or KAI4448008.1 or KAI4449407.1 or KAI4447426.1 | -
rxn05346_c0: butyryl-[acyl-carrier protein]:malonyl-[acyl-carrier-protein] C-acyltransferase (decarboxylating) | Butyryl-ACP + Malonyl-acyl-carrierprotein- -> 3-Oxohexanoyl-[acp] + CO2 + ACP | cytosol | 2.3.1.179, 2.3.1.180, 2.3.1.41 | KAI4449404.1 | -
rxn05349_c0: acetyl-CoA:[acyl-carrier-protein] S-acetyltransferase | Acetyl-CoA + ACP <-> CoA + Acetyl-ACP | cytosol | 2.3.1.179, 2.3.1.180, 2.3.1.38 | KAI4445655.1 or KAI4448008.1 or KAI4449407.1 or KAI4447426.1 | -
rxn05347_c0: Acyl-[acyl-carrier-protein]:malonyl-[acyl-carrier-protein] C-acyltransferase (decarboxylating) | Acetyl-ACP + Malonyl-acyl-carrierprotein- -> CO2 + Acetoacetyl-ACP + ACP | cytosol | 2.3.1.179, 2.3.1.180, 2.3.1.41 | KAI4449404.1 | -
rxn05350_c0: hexanoyl-[acyl-carrier protein]:malonyl-[acyl-carrier-protein] C-acyltransferase (decarboxylating) | Hexanoyl-ACP + H+ + Malonyl-acyl-carrierprotein- -> 3-oxooctanoyl-acp + CO2 + ACP | cytosol | 2.3.1.179, 2.3.1.180, 2.3.1.41 | KAI4449404.1 | -
rxn05341_c0: (3R)-3-Hydroxyoctanoyl-[acyl-carrier-protein]:NADP+ oxidoreductase | NADP + (R)-3-Hydroxyoctanoyl-[acyl-carrier protein] <-> NADPH + H+ + 3-oxooctanoyl-acp | cytosol | 1.1.1.100, 2.3.1.85, 2.3.1.86 | KAI4446315.1 or KAI4446316.1 | -
rxn08766_c0: FabH | Acetyl-CoA + Malonyl-acyl-carrierprotein- -> Acetoacetyl-ACP + CoA + CO2 | cytosol | 2.3.1.180 | KAI4449400.1 | -
rxn05348_c0: Decanoyl-[acyl-carrier protein]:malonyl-[acyl-carrier-protein] C-acyltransferase (decarboxylating) | Decanoyl-ACP + Malonyl-acyl-carrierprotein- -> 3-oxododecanoyl-acp + CO2 + ACP | cytosol | 2.3.1.179, 2.3.1.180, 2.3.1.41 | KAI4449404.1 | -
rxn05345_c0: dodecanoyl-[acyl-carrier-protein]:malonyl-[acyl-carrier-protein] C-acyltransferase (decarboxylating) | Dodecanoyl-ACP + Malonyl-acyl-carrierprotein- -> 3-oxotetradecanoyl-acp + CO2 + ACP | cytosol | 2.3.1.179, 2.3.1.180, 2.3.1.41 | KAI4449404.1 | -
rxn05344_c0: Tetradecanoyl-[acyl-carrier protein]:malonyl-[acyl-carrier-protein] C-acyltransferase (decarboxylating) | Myristoyl-ACP + Malonyl-acyl-carrierprotein- -> CO2 + 3-oxohexadecanoyl-acp + ACP | cytosol | 2.3.1.179, 2.3.1.180, 2.3.1.41 | KAI4449404.1 | -
rxn05343_c0: Octanoyl-[acyl-carrier protein]:malonyl-[acyl-carrier-protein] C-acyltransferase (decarboxylating) | Octanoyl-ACP + Malonyl-acyl-carrierprotein- -> CO2 + 3-oxodecanoyl-acp + ACP | cytosol | 2.3.1.179, 2.3.1.180, 2.3.1.41 | KAI4449404.1 | -

Genes: KAI4449403.1, KAI4449404.1, KAI4449400.1, KAI4446315.1, KAI4446316.1, KAI4446327.1, KAI4449405.1, KAI4445655.1, KAI4448008.1, KAI4449407.1, KAI4447426.1, KAI4447425.1, KAI4447590.1, KAI4449402.1, KAI4449401.1, KAI4447588.1